One subsystem of AGORA2 Helicobacter pylori GAM270ASi, a genome-scale metabolic model of Helicobacter pylori GAM270ASi, version 2.01: 26 reactions and 32 genes.
Reactions are grouped by the subsystem they have in other AGORA2 strains.

- 1-Pyrroline-4-hydroxy-2-carboxylate + Water + proton ⇌ 2,5-Dioxopentanoate + Ammonium in the cytoplasm. 1-Pyrroline-4-hydroxy-2-carboxylate aminohydrolase (decyclizing) (EC 3.5.4.22), encoded by HMPREF1423_RS04720. MetaNetX MNXR93752.
- 5-Deoxyadenosine + Water → 5-deoxyribose + Adenine in the cytoplasm. 5-deoxyadenosine nuclosidase, no gene assigned.
- N(2)-acetyl-L-ornithine + Carbamoyl phosphate → N-Acetyl-L-citrulline + hydrogenphosphate in the cytoplasm. N-acetylornithine carbamoyltransferase (EC 2.1.3.9), encoded by WP_001960059.1 or HMPREF1423_RS06690. MetaNetX MNXR8742.
- S-Adenosyl-L-methionine + proton → S-Adenosylmethioninamine + Carbon dioxide in the cytoplasm. Adenosylmethionine Decarboxylase (EC 4.1.1.50), no gene assigned. Rhea 15984; KEGG R00178; MetaNetX MNXR95455.
- 4-Guanidinobutanamide + Water → 4-Guanidinobutanoate + Ammonium in the cytoplasm. amidase (EC 3.5.1.4), encoded by HMPREF1423_RS06370. MetaNetX MNXR81677.
- 4-Aminobutanoate + L-arginine ⇌ 4-Guanidinobutanoate + Ornithine in the cytoplasm. L-Arginine:glycine amidinotransferase, encoded by HMPREF1423_RS04775 or WP_001959712.1.
- 2-Oxoglutarate + Ornithine → L-Glutamate 5-semialdehyde + L-glutamate in the cytoplasm. ornithine transaminase (EC 2.6.1.13), no gene assigned. MetaNetX MNXR32050.
- Water + 2-Phenylacetamide → Ammonium + phenylacetate in the cytoplasm. amidase (EC 3.5.1.4), encoded by HMPREF1423_RS06370. MetaNetX MNXR81678.
- Acetamide + Water → Acetate + Ammonium in the cytoplasm. amidase (EC 3.5.1.4), encoded by HMPREF1423_RS06370. MetaNetX MNXR81680.
- Acrylamide + Water → acrylate + Ammonium in the cytoplasm. amidase (EC 3.5.1.4), encoded by HMPREF1423_RS06370. MetaNetX MNXR81681.
- L-arginine + proton → agmatinium(2+) + Carbon dioxide in the cytoplasm. arginine decarboxylase (EC 4.1.1.19), encoded by HMPREF1423_RS08225 or WP_001158584.1. MetaNetX MNXR778.
- agmatinium(2+) + Water → N-Carbamoylputrescine + Ammonium in the cytoplasm. Agmantine deiminase (EC 3.5.3.12), encoded by HMPREF1423_RS04300. MetaNetX MNXR81576.
- creatinine + Water + proton ⇌ N-Methylhydantoin + Ammonium in the cytoplasm. Creatinine iminohydrolase, encoded by HMPREF1423_RS09325 or HMPREF1423_RS09315 or WP_000825020.1.
- 2-Oxoglutarate + erythro-4-hydroxy-L-glutamate(1-) → 4-hydroxy-2-oxoglutarate(2-) + L-glutamate in the cytoplasm. L-Erythro-4-Hydroxyglutamate:2-Oxoglutarate Aminotransferase (EC 2.6.1.1), encoded by HMPREF1423_RS05235 or WP_001959827.1. MetaNetX MNXR33771.
- 4-hydroxy-2-oxoglutarate(2-) ⇌ glyoxylate + Pyruvate in the cytoplasm. 2-dehydro-3-deoxy-phosphogluconate aldolase (EC 4.1.2.14), encoded by (HMPREF1423_RS09915 and HMPREF1423_RS09915) or HMPREF1423_RS09915. MetaNetX MNXR1487.
- gamma-glutamyl-gamma-butyraldehyde + Water + Nicotinamide adenine dinucleotide phosphate ⇌ gamma-glutamyl-gamma aminobutyric acid + 2 proton + Nicotinamide adenine dinucleotide phosphate - reduced in the cytoplasm. gamma-glutamyl-gamma aminobutyric acid dehydrogenase (EC 1.2.1.-), encoded by HMPREF1423_RS07300 or WP_001960196.1. MetaNetX MNXR2598.
- gamma-glutamyl-gamma-butyraldehyde + Water + Nicotinamide adenine dinucleotide ⇌ gamma-glutamyl-gamma aminobutyric acid + 2 proton + Nicotinamide adenine dinucleotide - reduced in the cytoplasm. Gamma-glutamyl-gamma aminobutyric acid dehydrogenase, NAD (EC 1.2.1.-), encoded by WP_001960196.1 or HMPREF1423_RS07300. MetaNetX MNXR85589.
- ATP + Reduced glutathione + Spermidine → ADP + Glutathionylspermidine + proton + hydrogenphosphate in the cytoplasm. Glutathionylspermidine synthetase (EC 6.3.1.8), encoded by WP_001959910.1. MetaNetX MNXR2823.
- 5-Methylthioadenosine + Water → 5-Methylthio-D-ribose + Adenine in the cytoplasm. methylthioadenosine nucleosidase (EC 3.2.2.16), no gene assigned. MetaNetX MNXR3638.
- Nicotinamide adenine dinucleotide phosphate + L-proline ⇌ 1-Pyrroline-5-carboxylate + 2 proton + Nicotinamide adenine dinucleotide phosphate - reduced in the cytoplasm. L-ProlineNADP+ 5-oxidoreductase (EC 1.5.1.2), encoded by HMPREF1423_RS03435 or WP_001959377.1. MetaNetX MNXR7299.
- Nicotinamide adenine dinucleotide + L-proline → 1-Pyrroline-5-carboxylate + 2 proton + Nicotinamide adenine dinucleotide - reduced in the cytoplasm. L-ProlineNAD+ 5-Oxidoreductase (EC 1.5.1.2, 1.5.99.8), encoded by HMPREF1423_RS03435 or WP_001959377.1. Rhea 14108; KEGG R01248; MetaNetX MNXR102303.
- Flavin adenine dinucleotide oxidized + L-proline → 1-Pyrroline-5-carboxylate + Flavin adenine dinucleotide reduced + proton in the cytoplasm. Proline Dehydrogenase (EC 1.5.-.-, 1.5.99.8), encoded by HMPREF1423_RS04345. KEGG R10507; MetaNetX MNXR103187.
- trans-4-hydroxy-L-proline + Flavin adenine dinucleotide oxidized ⇌ L-1-Pyrroline-3-hydroxy-5-carboxylate + Flavin adenine dinucleotide reduced + proton in the cytoplasm. Proline dehydrogenase (trans-4-Hydroxy-L-proline) (EC 1.5.99.8), encoded by HMPREF1423_RS04345. MetaNetX MNXR85051.
- Putrescine + Spermidine ⇌ trimethylenediaminium + Homospermidine in the cytoplasm. Spermidine:putrescine 4-aminobutyltransferase, encoded by WP_025452384.1.
- 2 Putrescine ⇌ Homospermidine + Ammonium in the cytoplasm. Putrescine:putrescine 4-aminobutyltransferase (ammonia-forming), encoded by WP_025452384.1.
- Water + 2 proton + Urea → Carbon dioxide + 2 Ammonium in the cytoplasm. urease (EC 3.5.1.5), encoded by (HMPREF1423_RS04435 and HMPREF1423_RS04440 and HMPREF1423_RS04440) or (HMPREF1423_RS04410 and (HMPREF1423_RS04420 or WP_001959615.1) and (WP_000238762.1 or HMPREF1423_RS04415) and (WP_000583091.1 or HMPREF1423_RS04425)) or HMPREF1423_RS09560. MetaNetX MNXR84402.

Genes: HMPREF1423_RS04720, WP_001960059.1, HMPREF1423_RS06690, HMPREF1423_RS04300, HMPREF1423_RS06370, HMPREF1423_RS04775, WP_001959712.1, HMPREF1423_RS08225, WP_001158584.1, HMPREF1423_RS09325, HMPREF1423_RS09315, WP_000825020.1, HMPREF1423_RS09915, HMPREF1423_RS05235, WP_001959827.1, HMPREF1423_RS07300, WP_001960196.1, WP_001959910.1, HMPREF1423_RS03435, WP_001959377.1, HMPREF1423_RS04345, WP_025452384.1, HMPREF1423_RS04435, HMPREF1423_RS04440, HMPREF1423_RS04410, HMPREF1423_RS04420, WP_001959615.1, WP_000238762.1, HMPREF1423_RS04415, WP_000583091.1, HMPREF1423_RS04425, HMPREF1423_RS09560

Subsystem: Arginine and proline metabolism